Cardiolipin Biosynthesis CL(18:0/22:5(7Z,10Z,13Z,16Z,19Z)/22:6(4Z,7Z,10Z,13Z,16Z,19Z)/18:2(9Z,12Z)) (SMP0651498)

Organism: Rattus norvegicus
Category: Metabolite Pathway / Metabolic

Summary:
Cardiolipin (CL) is an important component of the inner mitochondrial membrane where it constitutes about 20% of the total lipid composition. It is essential for the optimal function of numerous enzymes that are involved in mitochondrial energy metabolism (Wikipedia). Cardiolipin biosynthesis occurs mainly in the mitochondria, but there also exists an alternative synthesis route for CDP-diacylglycerol that takes place in the endoplasmic reticulum. This second route may supplement this pathway. All membrane-localized enzymes are coloured dark green in the image. First, dihydroxyacetone phosphate (or glycerone phosphate) from glycolysis is used by the cytosolic enzyme glycerol-3-phosphate dehydrogenase [NAD(+)] to synthesize sn-glycerol 3-phosphate. Second, the mitochondrial outer membrane enzyme glycerol-3-phosphate acyltransferase esterifies an acyl-group to the sn-1 position of sn-glycerol 3-phosphate to form 1-acyl-sn-glycerol 3-phosphate (lysophosphatidic acid or LPA). Third, the enzyme 1-acyl-sn-glycerol-3-phosphate acyltransferase converts LPA into phosphatidic acid (PA or 1,2-diacyl-sn-glycerol 3-phosphate) by esterifying an acyl-group to the sn-2 position of the glycerol backbone. PA is then transferred to the inner mitochondrial membrane to continue cardiolipin synthesis. Fourth, magnesium-dependent phosphatidate cytidylyltransferase catalyzes the conversion of PA into CDP-diacylglycerol. Fifth, CDP-diacylglycerol--glycerol-3-phosphate 3-phosphatidyltransferase synthesizes phosphatidylglycerophosphate (PGP). Sixth, phosphatidylglycerophosphatase and protein-tyrosine phosphatase dephosphorylates PGP to form phosphatidylglycerol (PG). Last, cardiolipin synthase catalyzes the synthesis of cardiolipin by transferring a phosphatidyl group from a second CDP-diacylglycerol to PG. It requires a divalent metal cation cofactor.

References:
PMID 15057822, PMID 22673903, PMID 15489334, PMID 15632090